2702.92 (emmamglass/Gardnerella_Pangenome): Phenylalanine, tyrosine and tryptophan biosynthesis
Organism: Gardnerella vaginalis
12 reactions and 13 genes.
The model file names no subsystems; reactions are grouped by the subsystem or pathway that their identifiers have in BiGG, VMH, KEGG or MetaCyc, so a group may be only a fragment of its pathway.
The model names genes by KEGG entries, such as gvg:HMPREF0421_21086. These are probably homologs, not this organism's own genes.

1. ATP:shikimate 3-phosphotransferase (rxn38710_c), EC 2.7.1.71
   ATP + Shikimate <-> ADP + H+ + 3-phosphoshikimate  (cytosol)
   Genes: gvg:HMPREF0421_21086

2. 3-Phosphoshikimate 1-Carboxyvinyltransferase (rxn33166_c), EC 2.5.1.19
   Phosphoenolpyruvate + 3-phosphoshikimate -> 5-O--1-Carboxyvinyl-3-phosphoshikimate + Phosphate  (cytosol)
   Genes: gvh:HMPREF9231_0977

3. Chorismate Synthase (rxn32460_c), EC 4.2.3.5
   5-O--1-Carboxyvinyl-3-phosphoshikimate -> Phosphate + Chorismate  (cytosol)
   Genes: gvh:HMPREF9231_0449

4. Chorismate Mutase (rxn33299_c), EC 5.4.99.5
   Chorismate -> Prephenate  (cytosol)
   Genes: gvh:HMPREF9231_1339 or gvh:HMPREF9231_0415

5. Prephenate Dehydrogenase (rxn33078_c), EC 1.3.1.12
   Prephenate + NAD -> NADH + CO2 + p-hydroxyphenylpyruvate  (cytosol)
   Genes: gvh:HMPREF9231_0416

6. Prephenate Dehydratase (rxn33346_c), EC 4.2.1.51, 4.2.1.91
   H+ + Prephenate -> H2O + CO2 + Phenylpyruvate  (cytosol)
   Genes: bbay:A4V04_08065 or gvh:HMPREF9231_0415 or vbr:A6E01_16510

7. Shikimate 5-Dehydrogenase (rxn27110_c), EC 1.1.1.25, 1.1.1.282
   NADP + Shikimate <-> NADPH + 3-Dehydroshikimate + H+  (cytosol)
   Genes: ptp:RCA23_c30470 or gvg:HMPREF0421_20764

8. 3-DEHYDROQUINATE-DEHYDRATASE-RXN (rxn30580_c), EC 4.2.1.10
   5-Dehydroquinate <-> H2O + 3-Dehydroshikimate  (cytosol)
   Genes: gvg:HMPREF0421_21085

9. Dahpsyn-Rxn.N (rxn38069_c), EC 2.5.1.54, 4.1.2.15
   H2O + Phosphoenolpyruvate + D-Erythrose4-phosphate -> Phosphate + DAHP  (cytosol)
   Genes: gvg:HMPREF0421_20347

10. 3-Dehydroquinate-Synthase-Rxn.D (rxn32559_c), EC 4.2.3.4
   DAHP -> Phosphate + 5-Dehydroquinate  (cytosol)
   Genes: gvg:HMPREF0421_21086

11. L-Arogenate hydro-lyase (decarboxylating) (rxn19253_c), EC 4.2.1.51, 4.2.1.91
   Pretyrosine + H+ -> H2O + CO2 + L-Phenylalanine  (cytosol)
   Genes: bbay:A4V04_08065 or gvh:HMPREF9231_0415 or vbr:A6E01_16510

12. ANPRT (rxn38274_c), EC 2.4.2.18
   Anthranilate + PRPP -> N-5-phosphoribosyl-anthranilate + PPi + H+  (cytosol)
   Genes: daa:AKL17_1428